KBase model GCF_000027345.1: Exchange and demand reactions
Organism: Mycoplasmoides pneumoniae M129
53 reactions.

Boundary reactions, extracellular space, leaves the system: CO2; Gly-Gln; Gly-Tyr; Gly-Phe; ala-L-asp-L; Gly-Leu; Gly-Cys; ala-L-glu-L; Salicin; Sorbitol; Dulcose; D-Mannose; gly-glu-L; D-Mannitol; Sucrose; met-L-ala-L; Maltose; Ala-His; Ursin; Gly-Met; Cys-Gly; Spermidine; ala-L-Thr-L; Ala-Gln; gly-pro-L; L-alanylglycine; Ala-Leu; Glycerol; gly-asn-L; GLUM; gly-asp-L; Putrescine; L-Arabinose; N-Acetyl-D-glucosamine; TRHL; D-Fructose.

Boundary reactions, extracellular space, both ways: Co2+; Mg; Zn2+; Cl-; Mn2+; fe3; D-Glucose; NH3; Phosphate; Ca2+; K+; O2; H+; H2O; Cu2+; Sulfate.

Boundary reactions, cytosol, leaves the system: Biomass.